One subsystem of AGORA2 Acinetobacter baumannii WM99c, a genome-scale metabolic model of Acinetobacter baumannii WM99c, version 2.01: 8 reactions and 10 genes.

1. Acetoacetyl Coenzyme A:Acetate Coa-Transferase, EC 6.2.1.16
   Acetoacetate + ATP + CoA -> Acetoacetyl-CoA + AMP + Diphosphate  (cytosol)
   Genes: (ABWM_RS0109240 or ABWM_RS0101105) or (unknown gene and (ABWM_RS0114735 or ABWM_RS0101105 or ABWM_RS0109240))

2. Acetate Coenzyme A Ligase (ADP-Forming), EC 6.2.1.13
   ATP + CoA + Propionate -> ADP + phosphate + Propanoyl-CoA  (cytosol)
   Genes: ABWM_RS0103930 and unknown gene

3. 2-Methylcitrate Synthase, EC 2.3.3.5
   H2O + Oxaloacetate + Propanoyl-CoA -> 2-methylcitrate(3-) + CoA + H+  (cytosol)
   Genes: ABWM_RS0102010

4. 2-methylcitrate dehydratase, EC 4.2.1.79
   2-methylcitrate(3-) -> (Z)-but-2-ene-1,2,3-tricarboxylate + H2O  (cytosol)
   Genes: ABWM_RS0102005

5. 2-Methylisocitrate Dehydratase, EC 4.2.1.99
   (Z)-but-2-ene-1,2,3-tricarboxylate + H2O <-> (2S,3R)-3-hydroxybutane-1,2,3-tricarboxylate  (cytosol)
   Genes: ABWM_RS0114225

6. methylisocitrate lyase, EC 4.1.3.30
   (2S,3R)-3-hydroxybutane-1,2,3-tricarboxylate <-> Pyruvate + Succinate  (cytosol)
   Genes: ABWM_RS0102015

7. Phosphate acetyltransferase, EC 2.3.1.8
   phosphate + Propanoyl-CoA -> CoA + Propanoyl phosphate  (cytosol)
   Genes: ABWM_RS0118545

8. Propionate kinase, EC 2.7.2.1
   ADP + Propanoyl phosphate <-> ATP + Propionate  (cytosol)
   Genes: ABWM_RS0118550

Genes: ABWM_RS0109240, ABWM_RS0101105, ABWM_RS0114735, ABWM_RS0103930, ABWM_RS0102005, ABWM_RS0102015, ABWM_RS0102010, ABWM_RS0114225, ABWM_RS0118550, ABWM_RS0118545

Subsystem: Propanoate metabolism